Ubiquinone and other terpenoid-quinone biosynthesis in Clostridium sp. CAG:632
Subsystem of 1262830.0 (lanl/friendlyNets), a genome-scale metabolic model of Clostridium sp. CAG:632. It holds 12 reactions and 9 genes.
The model file names no subsystems; reactions are grouped by the subsystem or pathway that their identifiers have in BiGG, VMH, KEGG or MetaCyc, so a group may be only a fragment of its pathway.

1. L-Tyrosine:2-oxoglutarate aminotransferase, EC 2.6.1.1, 2.6.1.5, 2.6.1.57
   2-Oxoglutarate + L-Tyrosine <=> L-Glutamate + p-hydroxyphenylpyruvate  (cytosol)
   Genes: CCY57644.1 or CCY59562.1 or CCY58669.1 or CCY57731.1 or CCY58680.1 or CCY58427.1 or CCY57644.1 or CCY59525.1 or CCY57856.1 or CCY57644.1

2. rxn03394, EC 1.14.13.-
   2-Octaprenylphenol + NADPH + O2 + H+ => 2-Octaprenyl-6-hydroxyphenol + H2O + NADP  (cytosol)
   Genes: CCY59048.1

3. chorismate pyruvate-lyase (4-hydroxybenzoate-forming), EC 4.1.3.40
   Chorismate => 4-Hydroxybenzoate + Pyruvate  (cytosol)

4. all-trans-octaprenyl-diphosphate:4-hydroxybenzoate 3-octaprenyltransferase, EC 2.5.1.-, 2.5.1.39
   4-Hydroxybenzoate + Farnesylfarnesylgeraniol => 3-Octaprenyl-4-hydroxybenzoate + PPi + H+  (cytosol)

5. Chorismate hydroxymutase, EC 5.4.4.2, 5.4.99.6
   Chorismate => Isochorismate  (cytosol)

6. 2-succinyl-5-enolpyruvyl-6-hydroxy-3-cyclohexene-1-carboxylate synthase, EC 2.2.1.9
   Isochorismate + 2-Oxoglutarate + H+ => CO2 + 2-Succinyl-5-enolpyruvyl-6-hydroxy-3-cyclohexene-1-carboxylate  (cytosol)

7. 2-succinyl-6-hydroxy-2,4-cyclohexadiene-1-carboxylate synthase, EC 4.2.99.20
   2-Succinyl-5-enolpyruvyl-6-hydroxy-3-cyclohexene-1-carboxylate => SHCHC + Pyruvate  (cytosol)

8. (1R,6R)-6-hydroxy-2-succinylcyclohexa-2,4-diene-1-carboxylate hydrolyase (2-succinylbenzoate-forming), EC 4.2.1.113
   SHCHC => H2O + Succinylbenzoate  (cytosol)

9. O-Succinylbenzoate:CoA ligase (AMP-forming), EC 6.2.1.26
   Succinylbenzoate + ATP + CoA => PPi + AMP + H+ + Succinylbenzoyl-CoA  (cytosol)

10. rxn03396, EC 1.14.13.-
   2-Octaprenyl-6-methoxyphenol + NADPH + O2 => H2O + NADP + H+ + 2-Octaprenyl-6-methoxy-1,4-benzoquinone  (cytosol)

11. rxn03397_c0, EC 2.1.1.201
   2-Octaprenyl-6-methoxy-1,4-benzoquinone + S-Adenosyl-L-methionine => 2-Octaprenyl-3-methyl-6-methoxy-1,4-benzoquinone + S-Adenosyl-homocysteine + H+  (cytosol)

12. 2-Octaprenyl-3-methyl-6-methoxy-1,4-benzoquinone ,NADPH2:oxygen oxidoreductase, EC 1.14.13.-
   NADPH + O2 + H+ + 2-Octaprenyl-3-methyl-6-methoxy-1,4-benzoquinone => 2-Octaprenyl-3-methyl-5-hydroxy-6-methoxy-1,4-benzoquinone + H2O + NADP  (cytosol)

Genes: CCY57644.1, CCY59562.1, CCY58669.1, CCY57731.1, CCY58680.1, CCY58427.1, CCY59525.1, CCY57856.1, CCY59048.1